A KEGG organism pathway
Organism: Pectobacterium peruviense (Prokaryotes > Bacteria > Enterobacteria > Pectobacterium) (part 9 of 9)
Genes are placed on KEGG's reference pathway by orthology. The organism may not use every step.

Further reactions
2-Keto-D-gluconic acid <=> D-Gluconic acid. D-Gluconic acid + NADP+ <=> 2-Keto-D-gluconic acid + NADPH + H+ (R01739, EC 1.1.1.215). Catalysed by glyoxylate/hydroxypyruvate/2-ketogluconate reductase: ghrB.
O-Acetyl-L-homoserine <=> L-Homoserine. Acetyl-CoA + L-Homoserine <=> CoA + O-Acetyl-L-homoserine (R01776, EC 2.3.1.31). Catalysed by homoserine O-acetyltransferase/O-succinyltransferase: DUT67_19925; homoserine O-succinyltransferase/O-acetyltransferase: metA.
D-Glucosamine <=> D-Glucosamine 6-phosphate. ATP + D-Glucosamine <=> ADP + D-Glucosamine 6-phosphate (R01961, EC 2.7.1.8). Catalysed by glucosamine kinase: DUT67_03740, DUT67_03745.
O-Acetyl-L-homoserine <=> L-Homocysteine. O-Acetyl-L-homoserine + Thiosulfate + Thioredoxin + H+ <=> L-Homocysteine + Sulfite + Thioredoxin disulfide + Acetate (R02026). Catalysed by cystathionine gamma-synthase: metB; O-acetylhomoserine (thiol)-lyase: DUT67_18275.
Mannitol <=> D-Mannitol 1-phosphate. D-Mannitol 1-phosphate + H2O <=> Mannitol + Orthophosphate (R02167, EC 3.1.3.22). Catalysed by mannitol-1-/sugar-/sorbitol-6-phosphatase: DUT67_07350; mannitol-1-/sugar-/sorbitol-6-/2-deoxyglucose-6-phosphatase: hxpB (DUT67_11540).
D-Mannitol 1-phosphate <=> D-Fructose 6-phosphate. D-Mannitol 1-phosphate + NAD+ <=> D-Fructose 6-phosphate + NADH + H+ (R00758, EC 1.1.1.17). Catalysed by mannitol-1-phosphate 5-dehydrogenase: DUT67_21550.
Propane-1,2-diol <=> (S)-Lactaldehyde. Propane-1,2-diol + NAD+ <=> (S)-Lactaldehyde + NADH + H+ (R02257, EC 1.1.1.77). Catalysed by lactaldehyde reductase: fucO.
(S)-Lactaldehyde <=> (S)-Lactate. (S)-Lactaldehyde + NAD+ + H2O <=> (S)-Lactate + NADH + H+ (R01446, EC 1.2.1.22). Catalysed by lactaldehyde dehydrogenase / glycolaldehyde dehydrogenase: aldA.
(S)-Lactaldehyde <=> Methylglyoxal. (S)-Lactaldehyde + NAD+ <=> Methylglyoxal + NADH + H+ (R10715, EC 1.1.1.6). Catalysed by glycerol dehydrogenase: DUT67_18095.
Arachidonate <=> Phosphatidylcholine. Phosphatidylcholine + H2O <=> 1-Acyl-sn-glycero-3-phosphocholine + Arachidonate (R01317, EC 3.1.1.4). Catalysed by phospholipase A1/A2: pldA.
Nicotinamide-beta-riboside <=> Nicotinamide. Nicotinamide-beta-riboside + Orthophosphate <=> Nicotinamide + alpha-D-Ribose 1-phosphate (R02294, EC 2.4.2.1). Catalysed by purine-nucleoside phosphorylase: deoD.
Nicotinamide-beta-riboside <=> Nicotinamide D-ribonucleotide. Nicotinamide D-ribonucleotide + H2O <=> Nicotinamide-beta-riboside + Orthophosphate (R02323, EC 3.1.3.5). Catalysed by 5'-nucleotidase / UDP-sugar diphosphatase: ushA.
Nicotinamide D-ribonucleotide <=> NAD+. NAD+ + H2O <=> AMP + Nicotinamide D-ribonucleotide (R00103, EC 3.6.1.22, 3.6.1.9). Catalysed by NAD+ diphosphatase: nudC; nucleoside triphosphate diphosphatase: mazG.
Nicotinamide D-ribonucleotide <=> NAD+. ATP + Nicotinamide D-ribonucleotide <=> Diphosphate + NAD+ (R00137, EC 2.7.7.1, 2.7.7.18). Catalysed by nicotinate-nucleotide adenylyltransferase: nadD; HTH-type transcriptional regulator, transcriptional repressor of NAD biosynthesis genes: nadR.
Nicotinamide D-ribonucleotide <=> Nicotinate D-ribonucleotide. Nicotinamide D-ribonucleotide + H2O <=> Nicotinate D-ribonucleotide + Ammonia (R02322, EC 3.5.1.42). Catalysed by nicotinamide-nucleotide amidase: pncC (DUT67_05265).
Nicotinamide-beta-riboside <=> Nicotinamide D-ribonucleotide. ATP + Nicotinamide-beta-riboside <=> ADP + Nicotinamide D-ribonucleotide (R02324, EC 2.7.1.22). Catalysed by HTH-type transcriptional regulator, transcriptional repressor of NAD biosynthesis genes: nadR.
L-Rhamnose <=> L-Rhamnulose (R02437, EC 5.3.1.14). Catalysed by L-rhamnose isomerase: DUT67_19715.
L-Rhamnulose <=> L-Rhamnulose 1-phosphate. ATP + L-Rhamnulose <=> ADP + L-Rhamnulose 1-phosphate (R03014, EC 2.7.1.5). Catalysed by rhamnulokinase: rhaB.
L-Rhamnulose 1-phosphate <=> Glycerone phosphate. L-Rhamnulose 1-phosphate <=> Glycerone phosphate + (S)-Lactaldehyde (R02263, EC 4.1.2.19). Catalysed by rhamnulose-1-phosphate aldolase: rhaD.
Deoxycytidine <=> Deoxyuridine. Deoxycytidine + H2O <=> Deoxyuridine + Ammonia (R02485, EC 3.5.4.5). Catalysed by cytidine deaminase: cdd.
Deoxyuridine <=> dUMP. ATP + Deoxyuridine <=> ADP + dUMP (R02099, EC 2.7.1.21). Catalysed by thymidine kinase: DUT67_11165.
Deoxyuridine <=> dUMP. dUMP + H2O <=> Deoxyuridine + Orthophosphate (R02102, EC 3.1.3.5, 3.1.3.89). Catalysed by 5'-deoxynucleotidase: yfbR; 5'-nucleotidase / UDP-sugar diphosphatase: ushA.
Deoxyuridine <=> Uracil. Deoxyuridine + Orthophosphate <=> Uracil + 2-Deoxy-D-ribose 1-phosphate (R02484, EC 2.4.2.3, 2.4.2.4, 2.4.2.1). Catalysed by uridine phosphorylase: udp; thymidine phosphorylase: deoA; purine-nucleoside phosphorylase: deoD.
(R)-S-Lactoylglutathione <=> Methylglyoxal. (R)-S-Lactoylglutathione <=> Glutathione + Methylglyoxal (R02530, EC 4.4.1.5). Catalysed by lactoylglutathione lyase: gloA (DUT67_09170), DUT67_10425.
Mannitol <=> D-Mannitol 1-phosphate. Protein N(pi)-phospho-L-histidine + Mannitol <=> Protein histidine + D-Mannitol 1-phosphate (R02704, EC 2.7.1.197). Catalysed by mannitol PTS system EIICBA or EIICB component: DUT67_21555.
beta-D-Fructose 6-phosphate <=> alpha-D-Glucose 6-phosphate. alpha-D-Glucose 6-phosphate <=> beta-D-Fructose 6-phosphate (R02740, EC 5.3.1.9). Catalysed by glucose-6-phosphate isomerase: pgi.
2-Deoxy-D-ribose 1-phosphate <=> 2-Deoxy-D-ribose 5-phosphate (R02749, EC 5.4.2.7). Catalysed by phosphopentomutase: deoB.
2-Deoxy-D-ribose 5-phosphate <=> D-Glyceraldehyde 3-phosphate. 2-Deoxy-D-ribose 5-phosphate <=> D-Glyceraldehyde 3-phosphate + Acetaldehyde (R01066, EC 4.1.2.4). Catalysed by deoxyribose-phosphate aldolase: deoC (DUT67_12685), deoC (DUT67_18760).
2-Deoxy-D-ribose 5-phosphate <=> Deoxyribose. 2-Deoxy-D-ribose 5-phosphate + ADP <=> Deoxyribose + ATP (R02750, EC 2.7.1.15). Catalysed by ribokinase: rbsK.
3-Oxoacyl-[acyl-carrier protein] <=> (3R)-3-Hydroxyacyl-[acyl-carrier protein]. (3R)-3-Hydroxyacyl-[acyl-carrier protein] + NADP+ <=> 3-Oxoacyl-[acyl-carrier protein] + NADPH + H+ (R02767, EC 1.1.1.100). Catalysed by 3-oxoacyl-[acyl-carrier protein] reductase: fabG, DUT67_16215.
(3R)-3-Hydroxyacyl-[acyl-carrier protein] <=> trans-2,3-Dehydroacyl-[acyl-carrier protein]. (3R)-3-Hydroxyacyl-[acyl-carrier protein] <=> trans-2,3-Dehydroacyl-[acyl-carrier protein] + H2O (R10208, EC 4.2.1.59). Catalysed by 3-hydroxyacyl-[acyl-carrier protein] dehydratase / trans-2-decenoyl-[acyl-carrier protein] isomerase: fabA; 3-hydroxyacyl-[acyl-carrier-protein] dehydratase: fabZ.
UDP-N-acetylmuramoyl-L-alanine <=> UDP-N-acetylmuramoyl-L-alanyl-D-glutamate. ATP + UDP-N-acetylmuramoyl-L-alanine + D-Glutamate <=> ADP + Orthophosphate + UDP-N-acetylmuramoyl-L-alanyl-D-glutamate (R02783, EC 6.3.2.9). Catalysed by UDP-N-acetylmuramoylalanine--D-glutamate ligase: murD (DUT67_03400).
UDP-N-acetylmuramoyl-L-alanyl-gamma-D-glutamyl-L-lysine <=> UDPMurNAc(oyl-L-Ala-D-gamma-Glu-L-Lys-D-Ala-D-Ala). ATP + UDP-N-acetylmuramoyl-L-alanyl-gamma-D-glutamyl-L-lysine + D-Alanyl-D-alanine <=> ADP + Orthophosphate + UDPMurNAc(oyl-L-Ala-D-gamma-Glu-L-Lys-D-Ala-D-Ala) (R04573, EC 6.3.2.10). Catalysed by UDP-N-acetylmuramoyl-tripeptide--D-alanyl-D-alanine ligase: murF.
UDPMurNAc(oyl-L-Ala-D-gamma-Glu-L-Lys-D-Ala-D-Ala) <=> MurAc(oyl-L-Ala-D-gamma-Glu-L-Lys-D-Ala-D-Ala)-diphospho-undecaprenol. UDPMurNAc(oyl-L-Ala-D-gamma-Glu-L-Lys-D-Ala-D-Ala) + di-trans,poly-cis-Undecaprenyl phosphate <=> UMP + MurAc(oyl-L-Ala-D-gamma-Glu-L-Lys-D-Ala-D-Ala)-diphospho-undecaprenol (R05629, EC 2.7.8.13). Catalysed by phospho-N-acetylmuramoyl-pentapeptide-transferase: mraY.
MurAc(oyl-L-Ala-D-gamma-Glu-L-Lys-D-Ala-D-Ala)-diphospho-undecaprenol <=> Undecaprenyl-diphospho-N-acetylmuramoyl-(N-acetylglucosamine)-L-alanyl-gamma-D-glutamyl-L-lysyl-D-alanyl-D-alanine. MurAc(oyl-L-Ala-D-gamma-Glu-L-Lys-D-Ala-D-Ala)-diphospho-undecaprenol + UDP-N-acetyl-alpha-D-glucosamine <=> Undecaprenyl-diphospho-N-acetylmuramoyl-(N-acetylglucosamine)-L-alanyl-gamma-D-glutamyl-L-lysyl-D-alanyl-D-alanine + UDP (R05662, EC 2.4.1.227). Catalysed by UDP-N-acetylglucosamine--N-acetylmuramyl-(pentapeptide) pyrophosphoryl-undecaprenol N-acetylglucosamine transferase: murG.
XTP <=> Xanthosine 5'-phosphate. XTP + H2O <=> Xanthosine 5'-phosphate + Diphosphate (R02720, EC 3.6.1.66). Catalysed by XTP/dITP diphosphohydrolase: DUT67_04060.
Pantetheine <=> Pantetheine 4'-phosphate. ATP + Pantetheine <=> ADP + Pantetheine 4'-phosphate (R02971, EC 2.7.1.33). Catalysed by type I pantothenate kinase: coaA.
UDP-N-acetylmuramoyl-L-alanine <=> UDP-N-acetylmuramate. ATP + UDP-N-acetylmuramate + L-Alanine <=> ADP + Orthophosphate + UDP-N-acetylmuramoyl-L-alanine (R03193, EC 6.3.2.8). Catalysed by UDP-N-acetylmuramate--alanine ligase: murC (DUT67_03415).
O-Acetyl-L-homoserine <=> L-Cystathionine. O-Acetyl-L-homoserine + L-Cysteine <=> L-Cystathionine + Acetate (R03217, EC 2.5.1.48). Catalysed by cystathionine gamma-synthase: metB.
3-Hydroxyphenylacetate <=> 3,4-Dihydroxyphenylacetate. 3-Hydroxyphenylacetate + Oxygen + NADH + H+ <=> 3,4-Dihydroxyphenylacetate + NAD+ + H2O (R03299, EC 1.14.14.9). Catalysed by 4-hydroxyphenylacetate 3-monooxygenase: DUT67_20255.
2-Carboxy-2,5-dihydro-5-oxofuran-2-acetate <=> 3-Carboxy-cis,cis-muconate (R03307, EC 5.5.1.2). Catalysed by 3-carboxy-cis,cis-muconate cycloisomerase: DUT67_13530.
(R)-3-(4-Hydroxyphenyl)lactate <=> 3-(4-Hydroxyphenyl)pyruvate. (R)-3-(4-Hydroxyphenyl)lactate + NAD+ <=> 3-(4-Hydroxyphenyl)pyruvate + NADH + H+ (R03337, EC 1.1.1.237). Catalysed by hydroxycarboxylate dehydrogenase B: DUT67_14345.
(R)-3-(4-Hydroxyphenyl)lactate <=> 3-(4-Hydroxyphenyl)pyruvate. (R)-3-(4-Hydroxyphenyl)lactate + NADP+ <=> 3-(4-Hydroxyphenyl)pyruvate + NADPH + H+ (R03339, EC 1.1.1.237). Catalysed by hydroxycarboxylate dehydrogenase B: DUT67_14345.
2-Carboxy-2,5-dihydro-5-oxofuran-2-acetate <=> 2-Oxo-2,3-dihydrofuran-5-acetate. 2-Carboxy-2,5-dihydro-5-oxofuran-2-acetate <=> 2-Oxo-2,3-dihydrofuran-5-acetate + CO2 (R03470, EC 4.1.1.44). Catalysed by 4-carboxymuconolactone decarboxylase: DUT67_07635.
2',3'-Cyclic AMP <=> 3'-AMP. 2',3'-Cyclic AMP + H2O <=> 3'-AMP (R03537, EC 3.1.4.16). Catalysed by 2',3'-cyclic-nucleotide 2'-phosphodiesterase / 3'-nucleotidase: DUT67_04205, DUT67_21740.
3'-AMP <=> Adenosine. 3'-AMP + H2O <=> Adenosine + Orthophosphate (R01562, EC 3.1.3.6). Catalysed by 2',3'-cyclic-nucleotide 2'-phosphodiesterase / 3'-nucleotidase: DUT67_04205, DUT67_21740.
2',3'-Cyclic UMP <=> 3'-UMP. 2',3'-Cyclic UMP + H2O <=> 3'-UMP (R03538, EC 3.1.4.16). Catalysed by 2',3'-cyclic-nucleotide 2'-phosphodiesterase / 3'-nucleotidase: DUT67_04205, DUT67_21740.
3'-UMP <=> Uridine. 3'-UMP + H2O <=> Uridine + Orthophosphate (R01877, EC 3.1.3.6). Catalysed by 2',3'-cyclic-nucleotide 2'-phosphodiesterase / 3'-nucleotidase: DUT67_04205, DUT67_21740.
Carbamate <=> Carbamoyl phosphate. ATP + Carbamate <=> ADP + Carbamoyl phosphate (R01395, EC 6.3.5.5). Catalysed by carbamoyl-phosphate synthase large subunit: carB; carbamoyl-phosphate synthase small subunit: carA.
D-Allose 6-phosphate <=> D-Allulose 6-phosphate (R09030, EC 5.3.1.6). Catalysed by ribose 5-phosphate isomerase B: rpiB.
L-Selenocysteine <=> L-Alanine + Hydrogen selenide. L-Selenocysteine + Reduced acceptor <=> Hydrogen selenide + L-Alanine + Acceptor (R03599, EC 4.4.1.16). Catalysed by cysteine desulfurase / selenocysteine lyase: sufS (DUT67_08845).
Linoleate <=> Phosphatidylcholine. Phosphatidylcholine + H2O <=> 1-Acyl-sn-glycero-3-phosphocholine + Linoleate (R07064, EC 3.1.1.4). Catalysed by phospholipase A1/A2: pldA.
Glutaminyl-tRNA <=> L-Glutamine. ATP + L-Glutamine + tRNA(Gln) <=> AMP + Diphosphate + Glutaminyl-tRNA (R03652, EC 6.1.1.18). Catalysed by glutaminyl-tRNA synthetase: glnS (DUT67_15565).
Phylloquinone <=> Phylloquinol. Phylloquinone + NADH + H+ <=> Phylloquinol + NAD+ (R03816, EC 1.6.5.2). Catalysed by NAD(P)H dehydrogenase (quinone): DUT67_17550; NAD(P)H dehydrogenase (quinone): DUT67_04200; NAD(P)H dehydrogenase (quinone): DUT67_22220.
2',3'-Cyclic CMP <=> 3'-CMP. 2',3'-Cyclic CMP + H2O <=> 3'-CMP (R03929, EC 3.1.4.16). Catalysed by 2',3'-cyclic-nucleotide 2'-phosphodiesterase / 3'-nucleotidase: DUT67_04205, DUT67_21740.
3'-CMP <=> Cytidine. 3'-CMP + H2O <=> Cytidine + Orthophosphate (R02370, EC 3.1.3.6). Catalysed by 2',3'-cyclic-nucleotide 2'-phosphodiesterase / 3'-nucleotidase: DUT67_04205, DUT67_21740.
3-Hydroxyisovaleryl-CoA <=> 3-Methylcrotonyl-CoA. 3-Hydroxyisovaleryl-CoA <=> 3-Methylcrotonyl-CoA + H2O (R04137, EC 4.2.1.17). Catalysed by 3-hydroxyacyl-CoA dehydrogenase / enoyl-CoA hydratase / 3-hydroxybutyryl-CoA epimerase: fadJ; 3-hydroxyacyl-CoA dehydrogenase / enoyl-CoA hydratase / 3-hydroxybutyryl-CoA epimerase / enoyl-CoA isomerase: fadB.
alpha-D-Galactosyl-(1->4)-beta-D-galactosyl-(1->4)-beta-D-glucosyl-(1<->1)-ceramide <=> Lactosylceramide. alpha-D-Galactosyl-(1->4)-beta-D-galactosyl-(1->4)-beta-D-glucosyl-(1<->1)-ceramide + H2O <=> D-Galactose + Lactosylceramide (R03618, EC 3.2.1.22). Catalysed by alpha-galactosidase: DUT67_18590.
(2S,3S)-3-Hydroxy-2-methylbutanoyl-CoA <=> 2-Methylacetoacetyl-CoA. (2S,3S)-3-Hydroxy-2-methylbutanoyl-CoA + NAD+ <=> 2-Methylacetoacetyl-CoA + NADH + H+ (R04203, EC 1.1.1.35). Catalysed by 3-hydroxyacyl-CoA dehydrogenase / enoyl-CoA hydratase / 3-hydroxybutyryl-CoA epimerase: fadJ; 3-hydroxyacyl-CoA dehydrogenase / enoyl-CoA hydratase / 3-hydroxybutyryl-CoA epimerase / enoyl-CoA isomerase: fadB.
(2S,3S)-3-Hydroxy-2-methylbutanoyl-CoA <=> 2-Methylbut-2-enoyl-CoA. (2S,3S)-3-Hydroxy-2-methylbutanoyl-CoA <=> 2-Methylbut-2-enoyl-CoA + H2O (R04204, EC 4.2.1.17). Catalysed by 3-hydroxyacyl-CoA dehydrogenase / enoyl-CoA hydratase / 3-hydroxybutyryl-CoA epimerase: fadJ; 3-hydroxyacyl-CoA dehydrogenase / enoyl-CoA hydratase / 3-hydroxybutyryl-CoA epimerase / enoyl-CoA isomerase: fadB.
L-Selenocysteine <=> L-Selenocystathionine. O-Phosphorylhomoserine + L-Selenocysteine <=> L-Selenocystathionine + Orthophosphate (R04944, EC 2.5.1.48). Catalysed by cystathionine gamma-synthase: metB.
L-Selenocystathionine <=> Selenohomocysteine. L-Selenocystathionine + H2O <=> Selenohomocysteine + Ammonia + Pyruvate (R04941, EC 4.4.1.13). Catalysed by cysteine-S-conjugate beta-lyase: metC.
Selenohomocysteine <=> L-Selenomethionine. Selenohomocysteine + 5-Methyltetrahydropteroyltri-L-glutamate <=> L-Selenomethionine + Tetrahydropteroyltri-L-glutamate (R09365, EC 2.1.1.13, 2.1.1.14). Catalysed by 5-methyltetrahydrofolate--homocysteine methyltransferase: metH; 5-methyltetrahydropteroyltriglutamate--homocysteine methyltransferase: DUT67_06905, metE.
L-Selenomethionine <=> Selenomethionyl-tRNA(Met). ATP + L-Selenomethionine + tRNA(Met) <=> AMP + Diphosphate + Selenomethionyl-tRNA(Met) (R04773, EC 6.1.1.10). Catalysed by methionyl-tRNA synthetase: metG (DUT67_15130).
L-Selenocysteine <=> L-Selenocystathionine. O-Succinyl-L-homoserine + L-Selenocysteine <=> L-Selenocystathionine + Succinate (R04946, EC 2.5.1.48). Catalysed by cystathionine gamma-synthase: metB.
2',3'-Cyclic GMP <=> Guanosine 3'-phosphate. 2',3'-Cyclic GMP + H2O <=> Guanosine 3'-phosphate (R05135, EC 3.1.4.16). Catalysed by 2',3'-cyclic-nucleotide 2'-phosphodiesterase / 3'-nucleotidase: DUT67_04205, DUT67_21740.
Guanosine 3'-phosphate <=> Guanosine. Guanosine 3'-phosphate + H2O <=> Guanosine + Orthophosphate (R02148, EC 3.1.3.6). Catalysed by 2',3'-cyclic-nucleotide 2'-phosphodiesterase / 3'-nucleotidase: DUT67_04205, DUT67_21740.
trans-3-Chloroallyl aldehyde <=> trans-3-Chloro-2-propene-1-ol. trans-3-Chloro-2-propene-1-ol + NAD+ <=> trans-3-Chloroallyl aldehyde + NADH + H+ (R05233, EC 1.1.1.1). Catalysed by S-(hydroxymethyl)glutathione dehydrogenase / alcohol dehydrogenase: DUT67_12760; acetaldehyde dehydrogenase / alcohol dehydrogenase: adhE; alcohol dehydrogenase, propanol-preferring: adhP.
cis-3-Chloroallyl aldehyde <=> cis-3-Chloro-2-propene-1-ol. cis-3-Chloro-2-propene-1-ol + NAD+ <=> cis-3-Chloroallyl aldehyde + NADH + H+ (R05234, EC 1.1.1.1). Catalysed by S-(hydroxymethyl)glutathione dehydrogenase / alcohol dehydrogenase: DUT67_12760; acetaldehyde dehydrogenase / alcohol dehydrogenase: adhE; alcohol dehydrogenase, propanol-preferring: adhP.
Chloroacetic acid <=> Glycolate. Chloroacetic acid + H2O <=> Glycolate + Hydrochloric acid (R05287, EC 3.8.1.2). Catalysed by 2-haloacid dehalogenase: DUT67_02690.
cis-2-Chloro-4-carboxymethylenebut-2-en-1,4-olide <=> 2-Chloromaleylacetate. cis-2-Chloro-4-carboxymethylenebut-2-en-1,4-olide + H2O <=> 2-Chloromaleylacetate (R05511, EC 3.1.1.45). Catalysed by carboxymethylenebutenolidase: DUT67_21105.
D-Galactarate <=> 5-Dehydro-4-deoxy-D-glucarate. D-Galactarate <=> 5-Dehydro-4-deoxy-D-glucarate + H2O (R05608, EC 4.2.1.42). Catalysed by galactarate dehydratase: garD (DUT67_04325); L-talarate/galactarate dehydratase: DUT67_17235.
Reduced riboflavin <=> Riboflavin. Reduced riboflavin + NADP+ <=> Riboflavin + NADPH + H+ (R05707, EC 1.5.1.41). Catalysed by NAD(P)H-flavin reductase: DUT67_20260, fre.
(6Z,9Z,12Z)-Octadecatrienoic acid <=> Linoleate. Linoleate + 2 Reduced ferredoxin + Oxygen + 2 H+ <=> (6Z,9Z,12Z)-Octadecatrienoic acid + 2 Oxidized ferredoxin + 2 H2O (R07063, EC 1.14.19.46). Catalysed by sn-1 linoleoyl-lipid 6-desaturase: DUT67_21415, DUT67_21420.
1-(1-Alkenyl)-sn-glycero-3-phosphoethanolamine <=> O-1-Alk-1-enyl-2-acyl-sn-glycero-3-phosphoethanolamine. O-1-Alk-1-enyl-2-acyl-sn-glycero-3-phosphoethanolamine + H2O <=> 1-(1-Alkenyl)-sn-glycero-3-phosphoethanolamine + Carboxylate (R07379, EC 3.1.1.4). Catalysed by phospholipase A1/A2: pldA.
(R)-Lipoate <=> Lipoyl-AMP. ATP + (R)-Lipoate <=> Diphosphate + Lipoyl-AMP (R07770, EC 6.3.1.20). Catalysed by lipoate---protein ligase: DUT67_08740.
4-Fluoromuconolactone <=> 2-Maleylacetate. 4-Fluoromuconolactone + H2O <=> 2-Maleylacetate + Hydrofluoric acid (R08121, EC 3.1.1.45). Catalysed by carboxymethylenebutenolidase: DUT67_21105.
Reduced riboflavin <=> Riboflavin. Reduced riboflavin + NAD+ <=> Riboflavin + NADH + H+ (R09750, EC 1.5.1.41). Catalysed by NAD(P)H-flavin reductase: DUT67_20260, fre.
1D-chiro-Inositol <=> 1-Keto-D-chiro-inositol. 1D-chiro-Inositol + NAD+ <=> 1-Keto-D-chiro-inositol + NADH + H+ (R09951, EC 1.1.1.369). Catalysed by myo-inositol 2-dehydrogenase / D-chiro-inositol 1-dehydrogenase: iolG.
Linamarin <=> Acetone cyanohydrin. Linamarin + H2O <=> Acetone cyanohydrin + beta-D-Glucose (R10040, EC 3.2.1.21). Catalysed by beta-glucosidase: bglX.
Biotin sulfoxide <=> Biotin. Biotin sulfoxide + NADPH + H+ <=> Biotin + NADP+ + H2O (R10127, EC 1.-.-.-). Catalysed by biotin/methionine sulfoxide reductase: DUT67_17165.
Propane-1,2-diol <=> Hydroxyacetone. Propane-1,2-diol + NAD+ <=> Hydroxyacetone + NADH + H+ (R10717, EC 1.1.1.6). Catalysed by glycerol dehydrogenase: DUT67_18095.
L-Allothreonine <=> L-2-Amino-3-oxobutanoic acid. L-Allothreonine + NADP+ <=> L-2-Amino-3-oxobutanoic acid + NADPH + H+ (R10851, EC 1.1.1.381). Catalysed by 3-hydroxy acid dehydrogenase / malonic semialdehyde reductase: ydfG.
(S)-2-Aminobutanoate <=> 2-Oxobutanoate. (S)-2-Aminobutanoate + 2-Oxoglutarate <=> 2-Oxobutanoate + L-Glutamate (R10991, EC 2.6.1.42). Catalysed by branched-chain amino acid aminotransferase: DUT67_01255.
(S)-2-Aminobutanoate <=> gamma-L-Glutamyl-L-2-aminobutyrate. ATP + L-Glutamate + (S)-2-Aminobutanoate <=> ADP + Orthophosphate + gamma-L-Glutamyl-L-2-aminobutyrate (R10993, EC 6.3.2.2). Catalysed by glutamate---cysteine ligase: gshA.
gamma-L-Glutamyl-L-2-aminobutyrate <=> Ophthalmate. ATP + gamma-L-Glutamyl-L-2-aminobutyrate + Glycine <=> ADP + Orthophosphate + Ophthalmate (R10994, EC 6.3.2.3). Catalysed by glutathione synthase: gshB.
(R)-Lipoate <=> Enzyme N6-(lipoyl)lysine. ATP + (R)-Lipoate + [Lipoyl-carrier protein]-L-lysine <=> Protein N6-(lipoyl)lysine + AMP + Diphosphate (R11143, EC 6.3.1.20). Catalysed by lipoate---protein ligase: DUT67_08740.
Oxamate <=> Oxalate. Oxamate + H2O <=> Oxalate + Ammonia (R11617, EC 3.5.1.126). Catalysed by oxamate amidohydrolase: DUT67_04770.
H. pylori KDO2-lipid IVA <=> Stearoyl-KDO2-lipid IVA. Octadecanoyl-[acyl-carrier protein] + H. pylori KDO2-lipid IVA <=> Stearoyl-KDO2-lipid IVA + Acyl-carrier protein (R12193, EC 2.3.1.-). Catalysed by Kdo2-lipid IVA lauroyltransferase/acyltransferase: DUT67_08460.
Acyl-[acyl-carrier protein] <=> Acyl phosphate. Acyl-[acyl-carrier protein] + Orthophosphate <=> Acyl phosphate + Acyl-carrier protein (R12240, EC 2.3.1.274). Catalysed by phosphate acyltransferase: plsX (DUT67_08540).
(R)-Lipoate <=> Lipoylprotein. ATP + (R)-Lipoate + Glycine cleavage system H <=> Lipoylprotein + AMP + Diphosphate (R12433, EC 6.3.1.20). Catalysed by lipoate---protein ligase: DUT67_08740.
Dihydrolipoate <=> Dihydrolipoyl-AMP. ATP + Dihydrolipoate <=> Dihydrolipoyl-AMP + Diphosphate (R12434). Catalysed by lipoate---protein ligase: DUT67_08740.
Daidzin <=> Daidzein. Daidzin + H2O <=> Daidzein + beta-D-Glucose (R13051, EC 3.2.1.21). Catalysed by beta-glucosidase: bglX.
D-Cysteate <=> Pyruvate. D-Cysteate + H2O <=> Pyruvate + HSO3- + Ammonia (R13759). Catalysed by L-cysteate sulfo-lyase: DUT67_14325.
Acyl-[acyl-carrier protein] + Malonyl-[acyl-carrier protein] <=> 3-Oxoacyl-[acyl-carrier protein] + CO2 + Acyl-carrier protein (R02768, EC 2.3.1.179, 2.3.1.41). Catalysed by 3-oxoacyl-[acyl-carrier-protein] synthase I: fabB; 3-oxoacyl-[acyl-carrier-protein] synthase II: fabF.

Other genes on the map
cydX (DUT67_07515): (GenBank) cytochrome bd-I oxidase subunit CydX [K00424; EC 7.1.1.7]
cydX (DUT67_15365): (GenBank) cytochrome bd-I oxidase subunit CydX [K00424; EC 7.1.1.7]
atpB (DUT67_22030): (GenBank) F0F1 ATP synthase subunit A [K02108]
atpF (DUT67_22040): (GenBank) F0F1 ATP synthase subunit B [K02109]
atpE (DUT67_22035): (GenBank) F0F1 ATP synthase subunit C [K02110]
atpA (DUT67_22050): (GenBank) F0F1 ATP synthase subunit alpha [K02111; EC 7.1.2.2, 7.2.2.1]
atpD (DUT67_22060): (GenBank) F0F1 ATP synthase subunit beta [K02112; EC 7.1.2.2, 7.2.2.1]
atpH (DUT67_22045): (GenBank) F0F1 ATP synthase subunit delta [K02113]
DUT67_22065: F0F1 ATP synthase subunit epsilon [K02114]
atpG (DUT67_22055): (GenBank) F0F1 ATP synthase subunit gamma [K02115]
DUT67_16565: cytochrome o ubiquinol oxidase subunit III [K02299]
DUT67_16570: cytochrome o ubiquinol oxidase subunit IV [K02300]
nagB (DUT67_15575): (GenBank) glucosamine-6-phosphate deaminase [K02564; EC 3.5.99.6]
DUT67_13150: 2Fe-2S iron-sulfur cluster-binding protein [K02639]
rfaC (DUT67_21190): (GenBank) lipopolysaccharide heptosyltransferase RfaC [K02841; EC 2.4.99.23]
rfaF (DUT67_21185): (GenBank) ADP-heptose--LPS heptosyltransferase RfaF [K02843; EC 2.4.99.24]
DUT67_21205: glycosyltransferase family 4 protein [K02844; EC 2.4.1.-]
DUT67_21195: O-antigen ligase family protein [K02847; EC 2.4.99.26]
rfaQ (DUT67_21200): (GenBank) lipopolysaccharide core heptosyltransferase RfaQ [K02849; EC 2.4.99.25]
waaO (DUT67_21210): (GenBank) lipopolysaccharide 3-alpha-galactosyltransferase [K03275; EC 2.4.1.-]
DUT67_21215: glycosyltransferase [K03276; EC 2.4.1.-]
DUT67_03380: peptidoglycan glycosyltransferase FtsI [K03587; EC 3.4.16.4]
mtgA (DUT67_20355): (GenBank) monofunctional biosynthetic peptidoglycan transglycosylase [K03814; EC 2.4.99.28]
DUT67_08640: NAD(P)/FAD-dependent oxidoreductase [K03885; EC 1.6.5.9]
mrcB (DUT67_05855): (GenBank) bifunctional glycosyl transferase/transpeptidase [K05365; EC 2.4.99.28, 3.4.16.4]
mrcA (DUT67_01945): (GenBank) peptidoglycan glycosyltransferase/peptidoglycan DD-transpeptidase MrcA [K05366; EC 2.4.99.28, 3.4.16.4]
mrdA (DUT67_15715): (GenBank) peptidoglycan DD-transpeptidase MrdA [K05515; EC 3.4.16.4]
DUT67_12695: serine hydrolase [K07258; EC 3.4.16.4]
dacA (DUT67_15730): (GenBank) D-alanyl-D-alanine carboxypeptidase DacA [K07258; EC 3.4.16.4]
dacB (DUT67_18955): (GenBank) serine-type D-Ala-D-Ala carboxypeptidase [K07259; EC 3.4.16.4, 3.4.21.-]
DUT67_18775: SCP2 domain-containing protein [K24843]

Name of this pathway: Metabolic pathways - Pectobacterium peruviense
KEGG pathway ppeu01100

Modules complete in this genome
Valine/isoleucine biosynthesis, pyruvate => valine / 2-oxobutanoate => isoleucine (M00019)
Serine biosynthesis, glycerate-3P => serine (M00020)
Cysteine biosynthesis, serine => cysteine (M00021)
Shikimate pathway, phosphoenolpyruvate + erythrose-4P => chorismate (M00022)
Tryptophan biosynthesis, chorismate => tryptophan (M00023)
Phenylalanine biosynthesis, chorismate => phenylpyruvate => phenylalanine (M00024)
Tyrosine biosynthesis, chorismate => HPP => tyrosine (M00025)
Riboflavin biosynthesis, plants and bacteria, GTP => riboflavin/FMN/FAD (M00125)
Tetrahydrofolate biosynthesis, GTP => THF (M00126)
Fumarate reductase, prokaryotes (M00150)
C10-C20 isoprenoid biosynthesis, bacteria (M00364)
Histidine biosynthesis, PRPP => histidine (M00026)
Ornithine biosynthesis, glutamate => ornithine (M00028)
Thiamine biosynthesis, prokaryotes, AIR (+ DXP/tyrosine) => TMP/TPP (M00127)
De novo purine biosynthesis, PRPP + glutamine => IMP (M00048)
Adenine ribonucleotide biosynthesis, IMP => ADP,ATP (M00049)
Guanine ribonucleotide biosynthesis, IMP => GDP,GTP (M00050)
De novo pyrimidine biosynthesis, glutamine (+ PRPP) => UMP (M00051)
Pyrimidine ribonucleotide biosynthesis, UMP => UDP/UTP,CDP/CTP (M00052)
Deoxyribonucleotide biosynthesis, ADP/GDP/CDP/UDP => dATP/dGTP/dCTP/dUTP (M00053)
Methionine salvage pathway (M00034)
beta-Oxidation, acyl-CoA synthesis (M00086)
KDO2-lipid A biosynthesis, Raetz pathway, LpxL-LpxM type (M00060)
Glucuronate degradation, glucuronate => pyruvate + glyceraldehyde-3P (M00061)
CMP-KDO biosynthesis, ribulose-5P => CMP-KDO (M00063)
ADP-LDmanHep biosynthesis, sedoheptulose-7P => ADP-LDmanHep (M00064)
Cytochrome bd ubiquinol oxidase (M00153)
NADH:quinone oxidoreductase, prokaryotes (M00144)
Succinate dehydrogenase, prokaryotes (M00149)
Citrate cycle, first carbon oxidation, oxaloacetate => 2-oxoglutarate (M00010)
Citrate cycle, second carbon oxidation, 2-oxoglutarate => oxaloacetate (M00011)
Glyoxylate cycle (M00012)
Glycolysis, core module involving three-carbon compounds (M00002)
Gluconeogenesis, oxaloacetate => fructose-6P (M00003)
Pentose phosphate pathway (Pentose phosphate cycle) (M00004)
PRPP biosynthesis, ribose-5P => PRPP (M00005)
Pentose phosphate pathway, oxidative phase, glucose-6P => ribulose-5P (M00006)
Glycolysis (Embden-Meyerhof pathway), glucose => pyruvate (M00001)
NAD biosynthesis, aspartate => quinolinate => NAD (M00115)
Menaquinone biosynthesis, chorismate (+ polyprenyl-PP) => menaquinol (M00116)
Ubiquinone biosynthesis, prokaryotes, chorismate (+ polyprenyl-PP) => ubiquinol (M00117)
Glutathione biosynthesis, glutamate => glutathione (M00118)
Pantothenate biosynthesis, valine/L-aspartate => pantothenate (M00119)
Pentose phosphate pathway, non-oxidative phase, fructose-6P => ribose-5P (M00007)
Citrate cycle (TCA cycle, Krebs cycle) (M00009)
Proline biosynthesis, glutamate => proline (M00015)
Lysine biosynthesis, succinyl-DAP pathway, aspartate => lysine (M00016)
Methionine biosynthesis, aspartate => homoserine => methionine (M00017)
Threonine biosynthesis, aspartate => homoserine => threonine (M00018)
Coenzyme A biosynthesis, pantothenate => CoA (M00120)
Heme biosynthesis, plants and bacteria, glutamate => heme (M00121)
Biotin biosynthesis, pimeloyl-ACP/CoA => biotin (M00123)
Pyridoxal phosphate biosynthesis, erythrose-4P => pyridoxal-P (M00124)
C5 isoprenoid biosynthesis, non-mevalonate pathway (M00096)
Assimilatory sulfate reduction, sulfate => H2S (M00176)
UDP-Glc biosynthesis, Glc => UDP-Glc (M00549)
Galactonate degradation, De Ley-Doudoroff pathway, galactonate => glycerate-3P (M00552)
Betaine biosynthesis, choline => betaine (M00555)
Glycine cleavage system (M00621)
Galactose degradation, Leloir pathway, galactose => alpha-D-glucose-1P (M00632)
Und-P-alpha-L-Ara4N biosynthesis, UDP-Glc => UDP-L-Ara4FN => Und-P-alpha-L-Ara4N (M00761)
Cytochrome o ubiquinol oxidase (M00417)
Assimilatory nitrate reduction, nitrate => ammonia (M00531)
UDP-Gal biosynthesis, Gal => UDP-Gal (M00554)
Dissimilatory nitrate reduction, nitrate => ammonia (M00530)
Isoleucine biosynthesis, threonine => 2-oxobutanoate => isoleucine (M00570)
Pimeloyl-ACP biosynthesis, BioC-BioH pathway, malonyl-ACP => pimeloyl-ACP (M00572)
Galacturonate degradation, bacteria, galacturonate => pyruvate + glyceraldehyde-3P (M00631)
F-type ATPase, prokaryotes and chloroplasts (M00157)
Phosphate acetyltransferase-acetate kinase pathway, acetyl-CoA => acetate (M00579)
Leucine biosynthesis, 2-oxoisovalerate => 2-oxoisocaproate (M00432)
Fatty acid biosynthesis, initiation (M00082)
Fatty acid biosynthesis, elongation (M00083)
CAM (Crassulacean acid metabolism), dark (M00168)
Pyruvate oxidation, pyruvate => acetyl-CoA (M00307)
beta-Oxidation (M00087)
Phosphatidylethanolamine (PE) biosynthesis, PA => PS => PE (M00093)
Nitrogen fixation, nitrogen => ammonia (M00175)
Arginine biosynthesis, ornithine => arginine (M00844)
Siroheme biosynthesis, glutamyl-tRNA => siroheme (M00846)
Glycogen degradation, glycogen => glucose-6P (M00855)
dTDP-L-Rha biosynthesis, Glc-1P => dTDP-L-Rha (M00793)
Glycogen biosynthesis, glucose-1P => glycogen/starch (M00854)
Lipoic acid biosynthesis, plants and bacteria, octanoyl-ACP => dihydrolipoyl-E2/H (M00881)
Molybdenum cofactor biosynthesis, GTP => molybdenum cofactor (M00880)
Pyrimidine deoxyribonucleotide biosynthesis, UDP => dTTP (M00938)
UDP-GlcNAc biosynthesis, prokaryotes, Fru-6P => UDP-GlcNAc (M00909)
Thiamine salvage pathway, HMP/HET => TMP (M00899)
Ubiquinone biosynthesis, O2-independent, prokaryotes, chorismate (+ polyprenyl-PP) => ubiquinol (M00989)
UDP-MurNAc biosynthesis, Fru-6P => UDP-MurNAc (M00995)
UDP-GalNAcA biosynthesis, UDP-GlcNAc => UDP-GalNAcA (M01036)
PreQ1 biosynthesis, GTP => 7-Aminomethyl-7-deazaguanine (M00988)
UDP-ManNAcA biosynthesis, UDP-GlcNAc => UDP-ManNAcA (M01014)
dTDP-D-Fuc4NAc biosynthesis, Glc-1P => dTDP-D-Fuc4NAc (M01025)
dTDP-Qui4NAc biosynthesis, Glc-1P => dTDP-Qui4NAc (M01026)
